Tyrosine metabolism in Clostridiaceae nov ERR2230154
Subsystem of AGORA2 Clostridiaceae nov ERR2230154, a genome-scale metabolic model of Clostridiaceae nov ERR2230154, version 2.01. It holds 3 reactions and 9 genes.

reaction | equation | compartment | EC | gene rule | PMID
prephenate dehydrogenase | Nicotinamide adenine dinucleotide + Prephenate → 3-(4-hydroxyphenyl)pyruvate + Carbon dioxide + Nicotinamide adenine dinucleotide - reduced | cytosol | 1.3.1.12 | ERR2230154.contigs.RAST.CDS.643 | -
Tyrosine Transaminase | 2-Oxoglutarate + L-tyrosine ⇌ 3-(4-hydroxyphenyl)pyruvate + L-glutamate | cytosol | 2.6.1.1, 2.6.1.5, 2.6.1.57, 2.6.1.9 | (ERR2230154.contigs.RAST.CDS.2733 or ERR2230154.contigs.RAST.CDS.3448 or ERR2230154.contigs.RAST.CDS.534 or ERR2230154.contigs.RAST.CDS.531 or ERR2230154.contigs.RAST.CDS.2429 or ERR2230154.contigs.RAST.CDS.968 or ERR2230154.contigs.RAST.CDS.1076) or ERR2230154.contigs.RAST.CDS.534 or (ERR2230154.contigs.RAST.CDS.2512 and unknown gene) | -
PrephenateNADP+ oxidoreductase(decarboxylating) | Nicotinamide adenine dinucleotide phosphate + Prephenate → 3-(4-hydroxyphenyl)pyruvate + Carbon dioxide + Nicotinamide adenine dinucleotide phosphate - reduced | cytosol | 1.3.1.13 | ERR2230154.contigs.RAST.CDS.643 | -